output_orthofinder_from_ec042 (PaulineGHG/aucomana): L-histidine biosynthesis
Organism: an organism or community that the file does not name
10 reactions and 8 genes.

reaction | equation | compartment | EC | gene rule | PMID
ATPPHOSPHORIBOSYLTRANS-RXN: ATP phosphoribosyltransferase | diphosphate + 1-(5-phospho-β-D-ribosyl)-ATP <=> ATP + 5-phospho-α-D-ribose 1-diphosphate | cytosol | - | UTI89_C2292 | -
HISTAMINOTRANS-RXN: histidinol-phosphate aminotransferase | L-histidinol phosphate + 2-oxoglutarate <=> 3-(imidazol-4-yl)-2-oxopropyl phosphate + L-glutamate | cytosol | - | UTI89_C2294 | -
HISTIDPHOS-RXN: histidine biosynthesis bifunctional protein includes histidinol-phosphatase; imidazoleglycerol-phosphat dehydratase] | L-histidinol phosphate + H2O => histidinol + phosphate | cytosol | - | UTI89_C2295 | -
HISTOLDEHYD-RXN: histidinol dehydrogenase | histidinol + NAD+ <=> H+ + histidinal + NADH | cytosol | - | UTI89_C2293 | -
HISTALDEHYD-RXN: histidinol dehydrogenase | histidinal + H2O + NAD+ => 2 H+ + L-histidine + NADH | cytosol | - | UTI89_C2293 | -
HISTPRATPHYD-RXN: histidine biosynthesis bifunctional protein [includes phosphoribosyl-AMP cyclohydrolase; phosphoribosyl-ATP pyrophosphatase] | 1-(5-phospho-β-D-ribosyl)-ATP + H2O => 1-(5-phospho-β-D-ribosyl)-AMP + diphosphate + H+ | cytosol | - | UTI89_C2299 | -
HISTCYCLOHYD-RXN: histidine biosynthesis bifunctional protein [includes phosphoribosyl-AMP cyclohydrolase; phosphoribosyl-ATP pyrophosphatase] | 1-(5-phospho-β-D-ribosyl)-AMP + H2O => 1-(5-phospho-β-D-ribosyl)-5-[(5-phosphoribosylamino)methylideneamino]imidazole-4-carboxamide | cytosol | - | UTI89_C2299 | -
PRIBFAICARPISOM-RXN: 1-(5-phosphoribosyl)-5-[(5-phosphoribosylamino) me thylideneamino imidazole-4-carboxamide isomerase | 1-(5-phospho-β-D-ribosyl)-5-[(5-phosphoribosylamino)methylideneamino]imidazole-4-carboxamide => phosphoribulosylformimino-AICAR-phosphate | cytosol | - | UTI89_C2297 | -
GLUTAMIDOTRANS-RXN: imidazole glycerol phosphate synthase | phosphoribulosylformimino-AICAR-phosphate + L-glutamine => H+ + L-glutamate + D-erythro-1-(imidazol-4-yl)-glycerol 3-phosphate + 5-amino-1-(5-phospho-D-ribosyl)imidazole-4-carboxamide | cytosol | - | (UTI89_C2296) or (UTI89_C2298) | -
IMIDPHOSDEHYD-RXN: histidine biosynthesis bifunctional protein includes histidinol-phosphatase; imidazoleglycerol-phosphat dehydratase] | D-erythro-1-(imidazol-4-yl)-glycerol 3-phosphate => H2O + 3-(imidazol-4-yl)-2-oxopropyl phosphate | cytosol | - | UTI89_C2295 | -